Inositol phosphate metabolism in Halomicrobium mukohataei (strain ATCC 700874 / DSM 12286 / JCM 9738 / NCIMB 13541)
Subsystem of Path2Models BMID000000141790, a genome-scale metabolic model of Halomicrobium mukohataei (strain ATCC 700874 / DSM 12286 / JCM 9738 / NCIMB 13541). It holds 8 reactions and 9 genes.
The model assigns no subsystems; reactions are grouped by the KEGG pathway of their KEGG reaction, so a group may be only a fragment of its pathway. Arrows are two-way because the pipeline did not curate directions.

1. D-glyceraldehyde-3-phosphate aldose-ketose-isomerase (MNXR5115_i), EC 5.3.1.1
   glycerone phosphate ⇌ D-glyceraldehyde 3-phosphate  (intracellular)
   Genes: tpiA [Hmuk_2370] or MetaCyc_GCKD_2417_MONOMER

2. 1D-myo-Inositol 4-phosphate phosphohydrolase (MNXR3547_i), EC 3.1.3.25
   H2O + 1D-myo-inositol 4-phosphate(2-) ⇌ myo-inositol + phosphate  (intracellular)
   Genes: HMUK_RS00485 [Hmuk_0111] or HMUK_RS10700 [Hmuk_2222]

3. 1D-myo-Inositol 3-phosphate phosphohydrolase (MNXR3546_i), EC 3.1.3.25
   H2O + 1D-myo-inositol 3-phosphate(2-) ⇌ myo-inositol + phosphate  (intracellular)
   Genes: HMUK_RS00485 [Hmuk_0111] or HMUK_RS10700 [Hmuk_2222] or MetaCyc_GCKD_112_MONOMER or MetaCyc_GCKD_2265_MONOMER

4. 1D-myo-Inositol 1-phosphate phosphohydrolase (MNXR3542_i), EC 3.1.3.25
   H2O + 1D-myo-inositol 1-phosphate(2-) ⇌ myo-inositol + phosphate  (intracellular)
   Genes: HMUK_RS00485 [Hmuk_0111] or HMUK_RS10700 [Hmuk_2222] or MetaCyc_GCKD_112_MONOMER or MetaCyc_GCKD_2265_MONOMER

5. 2,4,6/3,5-Pentahydroxycyclohexanone hydro-lyase (MNXR57735_i), EC 4.2.1.44
   H(+) + 3D-3,5/4-trihydroxycyclohexane-1,2-dione + H2O ⇌ 2,4,6/3,5-pentahydroxycyclohexanone  (intracellular)
   Genes: HMUK_RS01480 [Hmuk_0320]

6. 1D-myo-inositol-3-phosphate lyase (isomerizing) (MNXR60386_i), EC 5.5.1.4
   beta-D-glucose 6-phosphate(2-) ⇌ 1D-myo-inositol 3-phosphate(2-)  (intracellular)

7. 3-Oxopropanoate:NAD+ oxidoreductase (decarboxylating, CoA-acetylating) (MNXR3607_i), EC 1.2.1.-, 1.2.1.18, 1.2.1.27
   CoA + 3-oxopropanoate + NAD(+) ⇌ NADH(2-) + CO(2) + acetyl-CoA(4-)  (intracellular)
   Genes: HMUK_RS01500 [Hmuk_0324] or MetaCyc_GCKD_326_MONOMER

8. 3-Oxopropanoate:NADP+ oxidoreductase (decarboxylating, CoA-acetylating) (MNXR5704_i), EC 1.2.1.-, 1.2.1.18
   CO(2) + acetyl-CoA(4-) + NADPH ⇌ CoA + 3-oxopropanoate + NADP(+)  (intracellular)
   Genes: HMUK_RS01500 [Hmuk_0324]